Reactions with no subsystem in an organism or community that the file does not name (part 1 of 3)
Subsystem of output_orthofinder_from_IAI1 (PaulineGHG/aucomana), a genome-scale metabolic model of an organism or community that the file does not name. It holds 529 reactions and 509 genes.

1. anaerobic ribonucleoside-triphosphate reductase
   a ribonucleoside triphosphate + a reduced thioredoxin => a 2'-deoxyribonucleoside 5'-triphosphate + an oxidized thioredoxin + H2O  (cytosol)
   Genes: EcHS_A4492

2. putative DNA polymerase from bacteriophage origin
   a 2'-deoxyribonucleoside 5'-triphosphate + a deoxyribonucleic acid => diphosphate + a deoxyribonucleic acid  (cytosol)
   Genes: (EcHS_A0064) or (EcHS_A0186) or (EcHS_A1221) or (EcHS_A4515) or (EcHS_A1933) or (EcHS_A4606) or (EcHS_A4088) or (EcHS_A1286) or (EcHS_A3914) or (EcHS_A0260) or (EcHS_A1287) or (EcHS_A4088) or (EcHS_A0218) or (EcHS_A0547) or (EcHS_A0692)

3. exonuclease I
   a deoxyribonucleic acid + H2O => a deoxyribonucleic acid + a 2'-deoxyribonucleoside 5'-monophosphate  (cytosol)
   Genes: EcHS_A2149

4. putative DNA polymerase from bacteriophage origin
   a 2'-deoxyribonucleoside 5'-triphosphate + a deoxyribonucleic acid => a deoxyribonucleic acid + 2 phosphate  (cytosol)
   Genes: (EcHS_A0064) or (EcHS_A1221) or (EcHS_A4515) or (EcHS_A1933) or (EcHS_A4606) or (EcHS_A4088) or (EcHS_A3914) or (EcHS_A0260) or (EcHS_A0186) or (EcHS_A4088) or (EcHS_A0218) or (EcHS_A0547) or (EcHS_A0692)

5. DNA polymerase III, chi subunit
   a deoxyribonucleic acid + H2O => a 2'-deoxyribonucleoside 5'-monophosphate  (cytosol)
   Genes: (EcHS_A1221) or (EcHS_A4515) or (EcHS_A1933) or (EcHS_A4606) or (EcHS_A0260) or (EcHS_A0218) or (EcHS_A0692)

6. putative oxidoreductase with FAD/NAD(P)-binding domain
   a reduced electron-transfer flavoprotein + ubiquinone-6 => an oxidized electron-transfer flavoprotein + ubiquinol-6 + H+  (cytosol)
   Genes: EcHS_A0049

7. trimethylamine N-oxide reductase system III, catalytic subunit
   trimethylamine N-oxide + 2 a reduced c-type cytochrome + 3 H+ => trimethylamine + 2 an oxidized c-type cytochrome + H2O  (cytosol)
   Genes: (EcHS_A1967) or (EcHS_A1108)

8. lipoamide dehydrogenase, E3 component is part of three enzyme complexes
   a [lipoyl-carrier protein]-N6-[(R)-dihydrolipoyl]-L-lysine + NAD+ => a [lipoyl-carrier protein]-N6-[(R)-lipoyl]-L-lysine + NADH + H+  (cytosol)
   Genes: EcHS_A0120

9. methionine sulfoxide reductase B
   a protein-L-methionine-(R)-S-oxide + a reduced thioredoxin => a [protein]-L-methionine + an oxidized thioredoxin + H2O  (cytosol)
   Genes: EcHS_A1863

10. methyltransferase
   S-adenosyl-L-methionine + an adenine in DNA => S-adenosyl-L-homocysteine + an N6-methyladenine in DNA + H+  (cytosol)
   Genes: (EcHS_A3583) or (EcHS_A3455)

11. L-isoaspartate protein carboxylmethyltransferase type II
   S-adenosyl-L-methionine + a [protein]-L-β-isoaspartate => S-adenosyl-L-homocysteine + a protein L-β-isoaspartate α-methyl ester  (cytosol)
   Genes: EcHS_A2881

12. N-hydroxyarylamine O-acetyltransferase
   an N-hydroxy-arylamine + acetyl-CoA => an N-acetoxyarylamine + CoA  (cytosol)
   Genes: EcHS_A1547

13. acetylase for 30S ribosomal subunit protein S18
   acetyl-CoA + an N-terminal L-alanyl-[S18 protein of 30S ribosome] => CoA + H+ + an N-terminal N-acetyl-L-alanyl-[S18 protein of 30S ribosome]  (cytosol)
   Genes: (EcHS_A4607) or (EcHS_A1189)

14. fused PTS enzyme: PEP-protein phosphotransferase (enzyme I); GAF domain containing protein
   phosphoenolpyruvate + an [HPr]-L-histidine => pyruvate + an [HPr protein]-Nπ-phospho-L-histidine  (cytosol)
   Genes: (EcHS_A4182) or (EcHS_A2551) or (EcHS_A2975)

15. pyruvate:thiamin diphosphate acetaldehydetransferase (decarboxylating)
   H+ + pyruvate + thiamine diphosphate => CO2 + 2-(α-hydroxyethyl)thiamine diphosphate  (cytosol)
   Genes: (EcHS_A0119) or (EcHS_A0118)

16. 2-(α-hydroxyethyl)-TPP:[dihydrolipoyllysine-residue acetyltransferase]-lipoyllysine acetyltransferase
   2-(α-hydroxyethyl)thiamine diphosphate + a [pyruvate dehydrogenase E2 protein] N6-lipoyl-L-lysine => a [pyruvate dehydrogenase E2 protein] N6-S-acetyldihydrolipoyl-L-lysine + thiamine diphosphate  (cytosol)
   Genes: (EcHS_A0119) or (EcHS_A0118)

17. bifunctional thiamin pyrimidine pyrophosphate hydrolase and thiamin pyrophosphate hydrolase
   thiamine diphosphate + H2O <=> H+ + thiamine phosphate + phosphate  (cytosol)
   Genes: EcHS_A1254

18. biotin synthase
   2 S-adenosyl-L-methionine + dethiobiotin + a sulfurated + 2 a reduced [2Fe-2S] ferredoxin => an unsulfurated + biotin + 2 5'-deoxyadenosine + 2 L-methionine + 2 an oxidized [2Fe-2S] ferredoxin  (cytosol)
   Genes: EcHS_A0828

19. bifunctional biotin-[acetylCoA carboxylase] holoenzyme synthetase and DNA-binding transcriptional repressor, bio-5'-AMP-binding
   biotin + ATP + H+ => biotinyl-5'-adenylate + diphosphate  (cytosol)
   Genes: EcHS_A4207

20. bifunctional biotin-[acetylCoA carboxylase] holoenzyme synthetase and DNA-binding transcriptional repressor, bio-5'-AMP-binding
   a [biotin carboxyl-carrier protein]-L-lysine + biotinyl-5'-adenylate => a [biotin carboxyl-carrier protein]-N6-biotinyl-L-lysine + AMP + 2 H+  (cytosol)
   Genes: EcHS_A4207

21. cystathionine gamma-synthase, PLP-dependent
   O-succinyl-L-homoserine + methanethiol <=> L-methionine + succinate + H+  (cytosol)
   Genes: EcHS_A4172

22. fused acetylglutamate kinase homolog (inactive); amino acid N-acetyltransferase
   L-methionine + acetyl-CoA => N-acetyl-L-methionine + CoA + H+  (cytosol)
   Genes: EcHS_A2964

23. succinyl-CoA:3-ketoacid-coenzyme A transferase
   succinyl-CoA + a 3-oxoacid <=> succinate + a 2,3,4-saturated 3-oxoacyl-CoA  (cytosol)
   Genes: (EcHS_A2362) or (EcHS_A2363)

24. fumarate reductase (anaerobic)
   caldariellaquinone + succinate => caldariellaquinol + fumarate  (cytosol)
   Genes: (EcHS_A4397) or (EcHS_A4398) or (EcHS_A0772) or (EcHS_A0771)

25. L-aspartate : fumarate oxidoreductase (deaminating)
   L-aspartate + fumarate => H+ + 2-iminosuccinate + succinate  (cytosol)
   Genes: EcHS_A2730

26. fumarate reductase (anaerobic)
   menaquinone-9 + succinate => menaquinol-9 + fumarate  (cytosol)
   Genes: (EcHS_A0771) or (EcHS_A4397) or (EcHS_A4395) or (EcHS_A4398) or (EcHS_A0772) or (EcHS_A4396)

27. cytochrome bd-II oxidase
   2 menaquinol-9 [cytosol] + dioxygen [extracellular] => 2 menaquinone-9 [cytosol] + 2 H2O [extracellular]
   Genes: (EcHS_A1087) or (EcHS_A1086)

28. fumarate reductase (anaerobic)
   menaquinone-9 [cytosol] + 2 H+ [extracellular] + succinate [cytosol] => menaquinol-9 [cytosol] + fumarate [cytosol] + 2 H+ [cytosol]
   Genes: (EcHS_A4397) or (EcHS_A4398) or (EcHS_A0772) or (EcHS_A0771)

29. sn-glycerol-3-phosphate dehydrogenase, aerobic, FAD/NAD(P)-binding
   menaquinone-9 + sn-glycerol 3-phosphate => menaquinol-9 + glycerone phosphate  (cytosol)
   Genes: (EcHS_A2384) or (EcHS_A3623) or (EcHS_A2382)

30. methylglyoxal synthase
   glycerone phosphate => methylglyoxal + phosphate  (cytosol)
   Genes: EcHS_A1072

31. fructose-bisphosphate aldolase, class II
   D-sedoheptulose 1-phosphate <=> glycerone phosphate + D-erythrose  (cytosol)
   Genes: (EcHS_A3083) or (EcHS_A2233)

32. respiratory NADH dehydrogenase 2/cupric reductase
   menaquinone-9 [cytosol] + 5 H+ [cytosol] + NADH [cytosol] => 4 H+ [extracellular] + menaquinol-9 [cytosol] + NAD+ [cytosol]
   Genes: (EcHS_A2434) or (EcHS_A1232) or (EcHS_A2430) or (EcHS_A2435) or (EcHS_A2432) or (EcHS_A2433) or (EcHS_A2436)

33. malate dehydrogenase, FAD/NAD(P)-binding domain
   menaquinone-9 + (S)-malate => menaquinol-9 + oxaloacetate  (cytosol)
   Genes: EcHS_A2349

34. multifunctional 2-keto-3-deoxygluconate 6-phosphate aldolase and 2-keto-4-hydroxyglutarate aldolase and oxaloacetate decarboxylase
   oxaloacetate [cytosol] + H+ [cytosol] + 2 Na+ [cytosol] => pyruvate [cytosol] + CO2 [cytosol] + 2 Na+ [extracellular]
   Genes: EcHS_A1942

35. citrate synthase
   glycolyl-CoA + H2O + oxaloacetate => 1,2-dihydroxypropane-1,2,3-tricarboxylate + CoA + H+  (cytosol)
   Genes: EcHS_A0768

36. cystathionine gamma-synthase, PLP-dependent
   O-succinyl-L-homoserine + hydrogen sulfide <=> H+ + L-homocysteine + succinate  (cytosol)
   Genes: EcHS_A4172

37. homocysteine-N5-methyltetrahydrofolate transmethylase, B12-dependent
   methylcob(III)alamin-[methionine synthase] + L-homocysteine => cob(I)alamin-[methionine synthase] + L-methionine + H+  (cytosol)
   Genes: EcHS_A4255

38. homocysteine-N5-methyltetrahydrofolate transmethylase, B12-dependent
   a 5-methyltetrahydrofolate + cob(I)alamin-[methionine synthase] + H+ => a tetrahydrofolate + methylcob(III)alamin-[methionine synthase]  (cytosol)
   Genes: EcHS_A4255

39. fumarate reductase (anaerobic)
   succinate + ubiquinone-6 => ubiquinol-6 + fumarate  (cytosol)
   Genes: (EcHS_A4397) or (EcHS_A4398) or (EcHS_A0772) or (EcHS_A0771)

40. citrate lyase, citrate-ACP transferase (alpha) subunit
   acetyl-CoA + citrate <=> acetate + (3S)-citryl-CoA  (cytosol)
   Genes: EcHS_A0666

41. ribonuclease II
   RNase II degradation substrate mRNA + H2O => a nucleoside 5'-monophosphate  (cytosol)
   Genes: EcHS_A1399

42. oligoribonuclease
   a double-stranded oligonucleotide + H2O => a nucleoside 5'-monophosphate  (cytosol)
   Genes: EcHS_A4403

43. ribonuclease D
   a tRNA precursor + H2O => a tRNA + a nucleoside 5'-monophosphate  (cytosol)
   Genes: EcHS_A1892

44. putative DNase
   a double stranded DNA + H2O => a 5'-phosphooligonucleotide  (cytosol)
   Genes: (EcHS_A3103) or (EcHS_A4613)

45. endonuclease RUS; DLP12 prophage
   DNA combined with exogenous DNA to form a recombinational junction + H2O => resolution of recombinational junction formation of two intact strands  (cytosol)
   Genes: (EcHS_A1956) or (EcHS_A1953) or (EcHS_A0300) or (EcHS_A1954) or (EcHS_A3107)

46. binuclear zinc phosphodiesterase
   a tRNA precursor + H2O => mature tRNA + a single-stranded oligoribonucleotide  (cytosol)
   Genes: EcHS_A2414

47. RNase III
   RNase III mRNA processing substrate + 2 H2O => RNase III processing product mRNA + 2 an mRNA fragment  (cytosol)
   Genes: (EcHS_A2722) or (EcHS_A1892)

48. ribonuclease HII, degrades RNA of DNA-RNA hybrids
   a RNA-DNA hybrid + H2O => DNA + a nucleoside 5'-monophosphate  (cytosol)
   Genes: (EcHS_A0185) or (EcHS_A0219)

49. serine/threonine-specific protein phosphatase 2
   a [protein] (L-serine/L-threonine) phosphate + H2O => a [protein] Ser/Thr + phosphate  (cytosol)
   Genes: (EcHS_A2872) or (EcHS_A1929)

50. cyclic 3',5'-adenosine monophosphate phosphodiesterase
   a nucleoside cyclic 3',5'-monophosphate + H2O => a nucleoside 5'-monophosphate + H+  (cytosol)
   Genes: (EcHS_A3233) or (EcHS_A3210)

51. cryptic beta-D-galactosidase, alpha subunit
   a β-D-galactoside + H2O => a non galactosylated galactose acceptor + Galactose  (cytosol)
   Genes: (EcHS_A3258) or (EcHS_A0408)

52. alpha-galactosidase, NAD(P)-binding
   a globotriosylceramide + H2O => a lactosylceramide + Galactose  (cytosol)
   Genes: EcHS_A4360

53. beta N-acetyl-glucosaminidase
   an N-acetyl-β-D-hexosaminide + H2O => an N-acetyl-β-D-hexosamine + an alcohol  (cytosol)
   Genes: EcHS_A1230

54. 3-methyl-adenine DNA glycosylase II
   an alkylated DNA + H2O => a DNA containing an apurinic/apyrimidinic site + an alkylated nucleobase  (cytosol)
   Genes: EcHS_A2209

55. endonuclease V
   a DNA containing an apurinic/apyrimidinic site + H2O => a 2'-deoxyribonucleoside 5'-monophosphate + H+  (cytosol)
   Genes: EcHS_A4232

56. DNA glycosylase and apyrimidinic (AP) lyase (endonuclease III)
   a DNA containing an apurinic/apyrimidinic site => a 3'-terminal unsaturated sugar + a 5'-phospho-[DNA] + H+  (cytosol)
   Genes: EcHS_A1709

57. DNA ligase, NAD(+)-dependent
   a [DNA]-3'-hydroxyl + a 5'-phospho-[DNA] + NAD+ => a deoxyribonucleic acid + AMP + β-nicotinamide D-ribonucleotide + H+  (cytosol)
   Genes: EcHS_A2546

58. DNA ligase, NAD(+)-dependent
   a [DNA ligase]-N6-(5'-adenylyl)-L-lysine + a 5'-phospho-[DNA] + 2 H+ => an adenosine-5'-diphospho-5'-[DNA] + a [DNA ligase]-L-lysine  (cytosol)
   Genes: EcHS_A2546

59. DNA ligase, NAD(+)-dependent
   an adenosine-5'-diphospho-5'-[DNA] + a [DNA]-3'-hydroxyl => a deoxyribonucleic acid + AMP + H+  (cytosol)
   Genes: EcHS_A2546

60. DNA ligase, NAD(+)-dependent
   NAD+ + a [DNA ligase]-L-lysine => a [DNA ligase]-N6-(5'-adenylyl)-L-lysine + β-nicotinamide D-ribonucleotide + 2 H+  (cytosol)
   Genes: EcHS_A2546

61. formamidopyrimidine/5-formyluracil/ 5-hydroxymethyluracil DNA glycosylase
   a ring-opened 7-methylguanine in DNA + H2O => 2,6-diamino-4-hydroxy-5-(N-methyl)formamidopyrimidine + a 5'-phospho-[DNA] + a [DNA]-nucleotide-3'-phosphate + 4-oxo-2-pentenal + 2 H+  (cytosol)
   Genes: EcHS_A3844

62. proline aminopeptidase P II
   H2O + a peptide with an N-terminal Xaa-L-proline => H+ + a proteinogenic amino acid + a peptide with an N-terminal L-proline  (cytosol)
   Genes: (EcHS_A3067) or (EcHS_A4516)

63. methionine aminopeptidase
   a peptide with an N-terminal L-methionine + H2O => L-methionine + a peptide  (cytosol)
   Genes: EcHS_A0170

64. aminopeptidase N
   a peptide with an N-terminal L-alanine + H2O => L-alanine + a peptide  (cytosol)
   Genes: EcHS_A1041

65. gamma-glutamate-cysteine ligase
   L-glutamate + L-alanine + ATP => γ-L-glutamyl-D-alanine + ADP + phosphate + H+  (cytosol)
   Genes: (EcHS_A2824) or (EcHS_A0628)

66. glutathione synthetase
   glycine + γ-L-glutamyl-D-alanine + ATP => norophthalmate + ADP + phosphate + H+  (cytosol)
   Genes: EcHS_A3105

67. peptidase T
   a tripeptide + H2O => a proteinogenic amino acid + a dipeptide  (cytosol)
   Genes: EcHS_A1247

68. aminopeptidase B
   a peptide with an N-terminal L-arginine + H2O => L-arginine + a peptide  (cytosol)
   Genes: EcHS_A2674

69. proline aminopeptidase P II
   a peptide with an N-terminal Xaa-L-proline + H2O => a proteinogenic amino acid + a peptide with an N-terminal L-proline + H+  (cytosol)
   Genes: EcHS_A3067

70. (alpha)-aspartyl dipeptidase
   a dipetide with an N-terminal L-aspartate + H2O => L-aspartate + a proteinogenic amino acid  (cytosol)
   Genes: EcHS_A4257

71. proline dipeptidase
   a dipeptide with a C-terminal L-proline + H2O => a proteinogenic amino acid + L-proline  (cytosol)
   Genes: EcHS_A4070

72. dipeptidyl carboxypeptidase II
   a peptidyl-dipeptidase Dcp substrate + H2O => a peptide + a dipeptide  (cytosol)
   Genes: EcHS_A1628

73. L,D-carboxypeptidase A
   H2O + N-acetyl-D-glucosaminyl-N-acetylmuramoyl-L-alanyl-D-glutamyl-6-carboxy-L-lysyl-D-alanine => N-acetyl-D-glucosaminyl-N-acetylmuramoyl-L-alanyl-D-glutamyl-6-carboxy-L-lysine + D-alanine  (cytosol)
   Genes: EcHS_A1296

74. isoaspartyl dipeptidase
   a [peptide] with N-terminal β aspartate + H2O => L-aspartate + a peptide  (cytosol)
   Genes: EcHS_A4556

75. putative intramembrane serine protease
   H2O + type-1 transmembrane proteins => cleaved type-1 transmembrane proteins  (cytosol)
   Genes: EcHS_A3621

76. protease II
   an oligopeptide + H2O => 2 a peptide  (cytosol)
   Genes: EcHS_A1936

77. DNA-binding transcriptional repressor of SOS regulon
   H2O + repressor LexA => cleaved repressor LexA  (cytosol)
   Genes: EcHS_A4283

78. leader peptidase (signal peptidase I)
   a peptide with a leader sequence + H2O => a peptide + a leader sequence  (cytosol)
   Genes: EcHS_A2723

79. O-sialoglycoprotein endopeptidase
   a O-sialoglycoprotein + H2O => 2 a peptide + 2 H+  (cytosol)
   Genes: EcHS_A3244

80. oligopeptidase A
   H2O + an oligopeptide => 2 a peptide  (cytosol)
   Genes: EcHS_A3698

81. peptide deformylase
   H2O + an N-formyl-L-methionylaminoacyl-tRNA => a L-methionylaminoacyl-tRNA + formate + H+  (cytosol)
   Genes: EcHS_A3480

82. anaerobic ribonucleoside-triphosphate reductase
   formate + a ribonucleoside triphosphate + H+ => a 2'-deoxyribonucleoside 5'-triphosphate + CO2 + H2O  (cytosol)
   Genes: EcHS_A4492

83. peptide deformylase
   a [protein] N-terminal-formyl-L-methionine + H2O => an N-terminal L-methionyl-[protein] + formate  (cytosol)
   Genes: EcHS_A3480

84. diadenosine tetraphosphatase
   H2O + P1,P4-bis(5'-adenosyl) tetraphosphate => 2 H+ + 2 ADP  (cytosol)
   Genes: EcHS_A0055

85. magnesium transporter
   a phospholipid [extracellular] + ATP [cytosol] + H2O [cytosol] => a phospholipid [cytosol] + ADP [cytosol] + phosphate [cytosol] + H+ [cytosol]
   Genes: EcHS_A4497

86. zinc, cobalt and lead efflux system
   Cd2+ [cytosol] + ATP [cytosol] + H2O [cytosol] => Cd2+ [extracellular] + ADP [cytosol] + phosphate [cytosol] + H+ [cytosol]
   Genes: EcHS_A3668

87. vitamin B12 transporter subunit : ATP-binding component of ABC superfamily
   a Coα-[α-(5,6-dimethylbenzimidazolyl)]-cobamide [extracellular] + H2O [cytosol] + ATP [cytosol] => a Coα-[α-(5,6-dimethylbenzimidazolyl)]-cobamide [cytosol] + phosphate [cytosol] + ADP [cytosol]
   Genes: EcHS_A1789

88. alpha-dehydro-beta-deoxy-D-glucarate aldolase
   (2S,3S)-2,3-dihydroxy-5-oxohexanedioate => pyruvate + tartronate semialdehyde  (cytosol)
   Genes: (EcHS_A3315) or (EcHS_A4579)

89. hydroxypyruvate isomerase
   hydroxypyruvate <=> tartronate semialdehyde  (cytosol)
   Genes: EcHS_A0582

90. 2,3-diaminopropionate ammonia-lyase
   2,3-diaminopropanoate + H2O => 2 ammonium + pyruvate  (cytosol)
   Genes: EcHS_A3031

91. putative N-acetylmannosamine-6-P epimerase
   an N-acyl-D-glucosamine 6-phosphate <=> an N-acyl-α-D-mannosamine 6-phosphate  (cytosol)
   Genes: EcHS_A3411

92. protein disulfide isomerase II
   a protein with incorrect disulfide bonds => a protein with correct disulfide bonds  (cytosol)
   Genes: (EcHS_A4083) or (EcHS_A3052) or (EcHS_A0656)

93. DNA topoisomerase III
   a double stranded DNA + ATP => a negatively supercoiled DNA + ADP + phosphate  (cytosol)
   Genes: (EcHS_A3912) or (EcHS_A1383) or (EcHS_A2371) or (EcHS_A1847)

94. DNA topoisomerase I, omega subunit
   a negatively supercoiled DNA => a relaxed DNA  (cytosol)
   Genes: (EcHS_A3477) or (EcHS_A3208) or (EcHS_A1383) or (EcHS_A3197) or (EcHS_A1847)

95. cryptic 6-phospho-beta-glucosidase
   D-cellobiose 6'-phosphate + H2O => D-glucopyranose 6-phosphate + D-glucopyranose  (cytosol)
   Genes: (EcHS_A3060) or (EcHS_A2852) or (EcHS_A1816) or (EcHS_A3935) or (EcHS_A1615)

96. phosphoglucomutase
   α-glucose 1,6-bisphosphate + a phosphoglucomutase <=> D-glucopyranose 6-phosphate + a phosphorylated phosphoglucomutase  (cytosol)
   Genes: EcHS_A0735

97. phosphoglucomutase
   a phosphorylated phosphoglucomutase + α-D-glucopyranose 1-phosphate <=> α-glucose 1,6-bisphosphate + a phosphoglucomutase  (cytosol)
   Genes: EcHS_A0735

98. glucose isomerase
   D-glucopyranose <=> keto-D-fructose  (cytosol)
   Genes: EcHS_A3768

99. 4-alpha-glucanotransferase (amylomaltase)
   D-glucopyranose + maltopentaose <=> maltotetraose + maltose  (cytosol)
   Genes: EcHS_A3614

100. maltose O-acetyltransferase
   maltose + acetyl-CoA => 6-O-acetyl-α-D-glucopyranosyl-(1→4)-D-glucose + CoA  (cytosol)
   Genes: EcHS_A0535

101. 4-alpha-glucanotransferase (amylomaltase)
   maltohexaose + D-glucopyranose <=> maltopentaose + maltose  (cytosol)
   Genes: EcHS_A3614

102. putative alpha-glucosidase
   maltopentaose + H2O => maltotetraose + D-glucopyranose  (cytosol)
   Genes: (EcHS_A3867) or (EcHS_A0473)

103. Putative ATP-binding component of ABC sugar transport system
   H2O [cytosol] + ATP [cytosol] + L-arabinose [extracellular] => phosphate [cytosol] + ADP [cytosol] + H+ [cytosol] + L-arabinose [cytosol]
   Genes: EcHS_A0387

104. phosphate transporter subunit; ATP-binding component of ABC superfamily
   ATP [cytosol] + phosphate [extracellular] + H2O [cytosol] => ADP [cytosol] + 2 phosphate [cytosol] + H+ [cytosol]
   Genes: EcHS_A3940

105. xylose ABC transporter
   ATP [cytosol] + H2O [cytosol] + D-xylose [extracellular] => ADP [cytosol] + phosphate [cytosol] + H+ [cytosol] + D-xylose [cytosol]
   Genes: EcHS_A0387

106. Putative ATP-binding component of ABC sugar transport system
   D-allose [extracellular] + ATP [cytosol] + H2O [cytosol] => D-allose [cytosol] + ADP [cytosol] + phosphate [cytosol] + H+ [cytosol]
   Genes: EcHS_A0387

107. vitamin B12 transporter subunit : ATP-binding component of ABC superfamily
   ATP [cytosol] + cob(I)alamin [extracellular] + H2O [cytosol] => ADP [cytosol] + phosphate [cytosol] + cob(I)alamin [cytosol] + H+ [cytosol]
   Genes: EcHS_A1789

108. putative cobalamin adenosyltransferase in ethanolamine utilization
   ATP + cob(I)alamin + H2O => adenosylcobalamin + diphosphate + phosphate  (cytosol)
   Genes: EcHS_A2588

109. sulfate/thiosulfate transporter subunit; ATP-binding component of ABC superfamily
   ATP [cytosol] + thiosulfate [extracellular] + H2O [cytosol] => ADP [cytosol] + phosphate [cytosol] + thiosulfate [cytosol] + H+ [cytosol]
   Genes: EcHS_A2558

110. sulfate/thiosulfate transporter subunit; ATP-binding component of ABC superfamily
   ATP [cytosol] + sulfate [extracellular] + H2O [cytosol] => ADP [cytosol] + sulfate [cytosol] + phosphate [cytosol] + H+ [cytosol]
   Genes: EcHS_A2558

111. acetyl esterase
   H2O + an acetyl ester => an alcohol + acetate + H+  (cytosol)
   Genes: (EcHS_A3609) or (EcHS_A0553)

112. acyl-CoA thioesterase II
   an acyl-CoA + H2O => CoA + a carboxylate + H+  (cytosol)
   Genes: (EcHS_A0529) or (EcHS_A0789)

113. adenylate cyclase
   ATP => cyclic-AMP + diphosphate  (cytosol)
   Genes: (EcHS_A4026) or (EcHS_A3231)

114. cyclic 3',5'-adenosine monophosphate phosphodiesterase
   cyclic-AMP + H2O => H+ + AMP  (cytosol)
   Genes: EcHS_A3210

115. bacterial alkaline phosphatase
   a phosphate monoester + H2O => an alcohol + phosphate  (cytosol)
   Genes: EcHS_A0451

116. putative synthetase/amidase
   a monocarboxylic acid amide + H2O => a monocarboxylate + ammonium  (cytosol)
   Genes: (EcHS_A4430) or (EcHS_A0677)

117. Aliphatic-amine oxidase
   an aliphatic amine + H2O + dioxygen => an aldehyde + ammonium + hydrogen peroxide  (cytosol)
   Genes: EcHS_A1473

118. putative peptidase, para-aminobenzoyl-glutamate utilization protein
   an N-acylated aliphatic-L-amino acid + H2O => a carboxylate + an aliphatic L-amino acid  (cytosol)
   Genes: EcHS_A1454

119. peptidyl-tRNA hydrolase
   H2O + an N-modified aminoacyl-[tRNA] => an N-modified amino acid + H+ + an uncharged tRNA  (cytosol)
   Genes: EcHS_A1309

120. putative sulfatase
   an aryl sulfate + H2O => a phenol + sulfate + H+  (cytosol)
   Genes: EcHS_A1583

121. carbonic anhydrase
   carbonic acid <=> H2O + CO2  (cytosol)
   Genes: (EcHS_A0130) or (EcHS_A0404)

122. 4-hydroxyphenylacetate degradation bifunctional isomerase/decarboxylase
   H+ + (3E,5R)-5-carboxy-2-oxohept-3-enedioate <=> (2Z,4Z)-2-hydroxyhepta-2,4-dienedioate + CO2  (cytosol)
   Genes: EcHS_A4584

123. 4-hydroxyphenylacetate degradation bifunctional isomerase/decarboxylase
   (2Z,4Z)-2-hydroxyhepta-2,4-dienedioate => (4Z)-2-oxohept-4-enedioate  (cytosol)
   Genes: EcHS_A4584

124. carboxylesterase of pimeloyl-CoA synthesis
   a carboxylic ester + H2O => an alcohol + a carboxylate + H+  (cytosol)
   Genes: EcHS_A3609

125. CDP-diacylglycerol phosphotidylhydrolase
   a CDP-diacylglycerol + H2O => a 1,2-diacyl-sn-glycerol 3-phosphate + CMP + 2 H+  (cytosol)
   Genes: EcHS_A4149

126. citrate lyase
   citrate => oxaloacetate + acetate  (cytosol)
   Genes: (EcHS_A0668) or (EcHS_A0666) or (EcHS_A0667)

127. 2':3'-cyclic-nucleotide 2'-phosphodiesterase
   H2O + a ribonucleoside 2',3'-cyclic phosphate => a ribonucleoside 3'-phosphate + H+  (cytosol)
   Genes: EcHS_A4467

128. uridine/cytidine kinase
   cytidine + GTP => H+ + CMP + GDP  (cytosol)
   Genes: EcHS_A2206

129. cytochrome C peroxidase (cpp-like)
   hydrogen peroxide + 2 a reduced c-type cytochrome + 2 H+ => 2 H2O + 2 an oxidized c-type cytochrome  (cytosol)
   Genes: EcHS_A3721

130. D-cysteine desulfhydrase, PLP-dependent
   H2O + D-cysteine => ammonium + pyruvate + hydrogen sulfide  (cytosol)
   Genes: EcHS_A2018

131. spermidine N1-acetyltransferase
   acetyl-CoA + an aliphatic α,ω-diamine => N-acetyl-diamine + CoA + H+  (cytosol)
   Genes: EcHS_A1657

132. 2,4-dienoyl-CoA reductase, NADH and FMN-linked
   (2E,4Z)-deca-2,4-dienoyl-CoA + NADPH + H+ => (2E)-dec-2-enoyl-CoA + NADP+  (cytosol)
   Genes: EcHS_A3263

133. pyruvate dehydrogenase, dihydrolipoyltransacetylase component E2
   acetyl-CoA + dihydrolipoamide => CoA + S-acetyldihydrolipoamide  (cytosol)
   Genes: EcHS_A0119

134. DNA cytosine methylase
   S-adenosyl-L-methionine + a cytosine in DNA => a 5-methylcytosine in DNA + S-adenosyl-L-homocysteine + H+  (cytosol)
   Genes: EcHS_A2063

135. D-serine ammonia-lyase
   D-serine => pyruvate + ammonium  (cytosol)
   Genes: EcHS_A2503

136. broad specificity 5'(3')-nucleotidase and polyphosphatase
   a polyphosphate + H2O <=> an oligophosphate  (cytosol)
   Genes: EcHS_A2882

137. carboxylesterase of pimeloyl-CoA synthesis
   a long-chain acyl ethyl ester + H2O => a long-chain fatty acid + ethanol + H+  (cytosol)
   Genes: EcHS_A3609

138. gamma-glutamyltranspeptidase
   an amino acid + a 5-L-glutamyl-[peptide] => an α-(5-L-glutamyl)-amino acid + a peptide + 2 H+  (cytosol)
   Genes: EcHS_A3644

139. 2-oxo-carboxylic acid reductase (glyoxalate reductase) (2-ketoaldonate reductase)
   glyoxylate + NADPH + H+ => glycolate + NADP+  (cytosol)
   Genes: (EcHS_A1151) or (EcHS_A3754)

140. fused glutathionylspermidine amidase; glutathionylspermidine synthetase
   glutathionylspermidine + H2O <=> glutathione + spermidine  (cytosol)
   Genes: EcHS_A3168

141. glutaredoxin 1, redox coenzyme for ribonucleotide reductase (RNR1a)
   2 glutathione + a protein with a disulfide bond => glutathione disulfide + a protein with reduced L-cysteine residues  (cytosol)
   Genes: (EcHS_A0952) or (EcHS_A1187) or (EcHS_A3822)

142. gamma-glutamyltranspeptidase
   glutathione + glycyl-glycine => γ-L-glutamyl-glycylglycine + L-cysteinylglycine  (cytosol)
   Genes: EcHS_A3644

143. glutaredoxin 1, redox coenzyme for ribonucleotide reductase (RNR1a)
   2 glutathione + S-sulfo-L-cysteine => glutathione disulfide + L-cysteine + sulfite + H+  (cytosol)
   Genes: EcHS_A0952

144. chemotaxis regulator, protein-glutamate methyltransferase
   S-adenosyl-L-methionine + glutathione => S-methylglutathione + S-adenosyl-L-homocysteine + H+  (cytosol)
   Genes: EcHS_A1980

145. arsenate reductase
   thiarsahydroxy-[arsenate reductase] + glutathione + H+ => S-glutathionyl-thiarsahydroxy-[arsenate reductase] + H2O  (cytosol)
   Genes: EcHS_A3705

146. arsenate reductase
   S-glutathionyl-thiarsahydroxy-[arsenate reductase] + a glutaredoxin dithiol => S-arsorososulfanethiol-[arsenate reductase] + a [glutaredoxin]-glutathione disulfide + H2O  (cytosol)
   Genes: EcHS_A3705

147. arsenate reductase
   S-arsorososulfanethiol-[arsenate reductase] + 2 H2O => an [arsenate reductase]-L-cysteine + arsenite + H+  (cytosol)
   Genes: EcHS_A3705

148. arsenate reductase
   an [arsenate reductase]-L-cysteine + arsenate + H+ => thiarsahydroxy-[arsenate reductase] + H2O  (cytosol)
   Genes: EcHS_A3705

149. spermidine N8-acetyltransferase
   acetyl-CoA + spermidine => N8-acetylspermidine + H+ + CoA  (cytosol)
   Genes: EcHS_A1657

150. glucokinase
   a D-hexose + ATP => D-hexose 6-phosphate + ADP + H+  (cytosol)
   Genes: EcHS_A2525

151. acetylase for 30S ribosomal subunit protein S18
   acetyl-CoA + a [histone]-L-lysine => a [histone]-N6-acetyl-L-lysine + CoA + H+  (cytosol)
   Genes: (EcHS_A4607) or (EcHS_A4334)

152. L-allo-threonine aldolase, PLP-dependent
   L-allo-threonine <=> glycine + acetaldehyde  (cytosol)
   Genes: EcHS_A0974

153. L-tartrate dehydratase
   L-tartrate => H2O + oxaloacetate  (cytosol)
   Genes: (EcHS_A3242) or (EcHS_A3241)

154. Mannose-1-phosphate guanylyltransferase (GDP)
   GDP + H+ + α-D-mannose 1-phosphate => phosphate + GDP-α-D-mannose  (cytosol)
   Genes: EcHS_A2173

155. 10-formyltetrahydrofolate:L-methionyl-tRNA(fMet) N-formyltransferase
   an N10-formyltetrahydrofolate + an L-methionyl-[initiator tRNAMet] => a tetrahydrofolate + an N-formyl-L-methionyl-[initiator tRNAmet] + H+  (cytosol)
   Genes: EcHS_A3481

156. hydrogenase 4
   2 H+ + 2 e- => H2  (cytosol)
   Genes: (EcHS_A2621) or (EcHS_A2619) or (EcHS_A2616) or (EcHS_A2620)

157. N-methyltryptophan oxidase, FAD-binding
   an Nα-methyl L-amino acid + dioxygen + H2O => an L-amino acid + formaldehyde + hydrogen peroxide  (cytosol)
   Genes: EcHS_A1182

158. putative amino acid racemase
   an L-amino acid <=> a D-amino acid  (cytosol)
   Genes: EcHS_A3576

159. flavin reductase
   2 H+ + riboflavin + NADPH => reduced riboflavin + NADP+  (cytosol)
   Genes: EcHS_A4066

160. putative nucleoside triphosphate hydrolase domain protein
   H2O + a nucleoside triphosphate => phosphate + a nucleoside diphosphate + H+  (cytosol)
   Genes: EcHS_A2590

161. polynucleotide phosphorylase/polyadenylase
   a single-stranded RNA + phosphate <=> a single-stranded RNA + a nucleoside diphosphate  (cytosol)
   Genes: EcHS_A3356

162. ribonuclease PH
   a ribonucleic acid + phosphate <=> a ribonucleic acid + a nucleoside diphosphate  (cytosol)
   Genes: EcHS_A3852

163. RNA polymerase, alpha subunit
   a nucleoside triphosphate + a ribonucleic acid <=> diphosphate + a ribonucleic acid  (cytosol)
   Genes: (EcHS_A4220) or (EcHS_A3860) or (EcHS_A4221) or (EcHS_A3489)

164. poly(A) polymerase I
   ATP + a ribonucleic acid => diphosphate + a ribonucleic acid  (cytosol)
   Genes: EcHS_A0146

165. nucleoside triphosphate pyrophosphohydrolase
   a nucleoside triphosphate + H2O => a nucleoside 5'-monophosphate + diphosphate + H+  (cytosol)
   Genes: EcHS_A2925

166. fumarate hydratase (fumarase A), aerobic Class I
   enol-oxaloacetate => oxaloacetate  (cytosol)
   Genes: EcHS_A1687

167. Penicillin G acylase precursor
   a penicillin + H2O => 6-aminopenicillanate + a carboxylate  (cytosol)
   Genes: EcHS_A4575

168. peptidyl-prolyl cis/trans isomerase (trigger factor)
   a [protein]-L-proline (ω = 180) <=> a [protein]-L-proline (ω = 0)  (cytosol)
   Genes: (EcHS_A0030) or (EcHS_A0059) or (EcHS_A0518) or (EcHS_A4457) or (EcHS_A3543) or (EcHS_A0513) or (EcHS_A3992) or (EcHS_A3559) or (EcHS_A0600) or (EcHS_A3545)

169. thiol peroxidase, thioredoxin-dependent
   2 a phenolic donor + hydrogen peroxide => 2 a phenoxyl radical of a phenolic donor + 2 H2O  (cytosol)
   Genes: EcHS_A2612

170. phosphoglycerol transferase I
   an osmoregulated periplasmic glucan + an L-1-phosphatidyl-sn-glycerol <=> a 1,2-diacyl-sn-glycerol + H+ + an osmoregulated periplasmic glucan with phosphoglycerol substituent  (cytosol)
   Genes: EcHS_A4591

171. putative endoglucanase involved in cellulose biosynthesis
   2 an L-1-phosphatidylethanolamine + cellulose <=> 2 a 1,2-diacyl-sn-glycerol + phosphoethanolamine cellulose  (cytosol)
   Genes: EcHS_A3733

172. 3-phosphoserine phosphatase
   L(or D)-O-phosphoserine + H2O + H+ => serine + phosphate  (cytosol)
   Genes: EcHS_A4623

173. putative synthetase/amidase
   pyrazinamide + H2O => ammonium + pyrazine-2-carboxylate  (cytosol)
   Genes: (EcHS_A4430) or (EcHS_A0677) or (EcHS_A1852)

174. 1-pyrroline-5-carboxylate dehydrogenase
   (S)-1-pyrroline-5-carboxylate + 2 H2O + NAD+ => H+ + L-glutamate + NADH  (cytosol)
   Genes: EcHS_A1129

175. tyrosine aminotransferase, tyrosine-repressible, PLP-dependent
   an aromatic amino acid + 2-oxoglutarate <=> an aromatic 2-oxo-acid + L-glutamate  (cytosol)
   Genes: EcHS_A4294

176. putrescine:2-oxoglutaric acid aminotransferase, PLP-dependent
   an aliphatic α,ω-diamine + 2-oxoglutarate <=> L-glutamate + Aliphatic-Omega-Amino-Aldehydes  (cytosol)
   Genes: EcHS_A3255

177. bifunctional folylpolyglutamate synthase and dihydrofolate synthase
   a (6S)-5-formyltetrahydrofolate + L-glutamate + ATP => a (6S)-5-formyltetrahydrofolate + ADP + phosphate  (cytosol)
   Genes: EcHS_A2466

178. tRNA-queuosine glutamyltransferase
   queuosine at position 34 of a tRNAAsp + ATP + L-glutamate => glutamyl-queuosine at position 34 of a tRNAAsp + AMP + diphosphate + 2 H+  (cytosol)
   Genes: EcHS_A0147

179. ribosomal protein S6 modification protein
   a [protein] C-terminal L-glutamate + L-glutamate + ATP => a [protein] C-terminal α-L-glutamate-α-L-glutamate + ADP + phosphate + H+  (cytosol)
   Genes: EcHS_A0955